Path2Models BMID000000140414: One carbon pool by folate
Organism: Clostridium cellulolyticum (strain ATCC 35319 / DSM 5812 / JCM 6584 / H10)
26 reactions and 21 genes.
The model assigns no subsystems; reactions are grouped by the KEGG pathway of their KEGG reaction, so a group may be only a fragment of its pathway. Arrows are two-way because the pipeline did not curate directions.

reaction | equation | compartment | EC | gene rule | PMID
5,10-Methylenetetrahydrofolate:dUMP C-methyltransferase | (6R)-5,10-methylenetetrahydrofolate + dUMP <-> dTMP + dihydrofolate(2-) | intracellular | 2.1.1.45 | Ccel_1309 or MetaCyc_GJET_1334_MONOMER | -
5,6,7,8-tetrahydrofolate:NAD+ oxidoreductase | H(+) + NADH(2-) + dihydrofolate(2-) <-> (6S)-5,6,7,8-tetrahydrofolate + NAD(+) | intracellular | 1.5.1.3 | Ccel_1310 | -
dihydrofolate:NAD+ oxidoreductase | H(+) + NADH(2-) + folate <-> dihydrofolate(2-) + NAD(+) | intracellular | 1.5.1.3 | Ccel_1310 | -
5,6,7,8-tetrahydrofolate:NADP+ oxidoreductase | H(+) + dihydrofolate(2-) + NADPH <-> NADP(+) + (6S)-5,6,7,8-tetrahydrofolate | intracellular | 1.5.1.3 | Ccel_1310 or MetaCyc_GJET_624_MONOMER | -
dihydrofolate:NADP+ oxidoreductase | H(+) + NADPH + folate <-> dihydrofolate(2-) + NADP(+) | intracellular | 1.5.1.3 | Ccel_1310 | -
5,10-methylenetetrahydrofolate:NADP+ oxidoreductase | (6R)-5,10-methylenetetrahydrofolate + NADP(+) <-> (6R)-5,10-methenyltetrahydrofolate + NADPH | intracellular | 1.5.1.5 | Ccel_0604 or MetaCyc_GJET_624_MONOMER | -
R04326 | H2O + N(1)-(5-phospho-D-ribosyl)glycinamide(1-) + (6R)-5,10-methenyltetrahydrofolate <-> 2 H(+) + N(2)-formyl-N(1)-(5-phospho-D-ribosyl)glycinamide(2-) + (6S)-5,6,7,8-tetrahydrofolate | intracellular | 2.1.2.2 | Ccel_2182 | -
10-Formyltetrahydrofolate:5'-phosphoribosylglycinamide formyltransferase | H(+) + N(2)-formyl-N(1)-(5-phospho-D-ribosyl)glycinamide(2-) + (6S)-5,6,7,8-tetrahydrofolate <-> 10-formyltetrahydrofolate(2-) + N(1)-(5-phospho-D-ribosyl)glycinamide(1-) | intracellular | 2.1.2.2 | Ccel_2182 or Ccel_0018 or Ccel_2181 or MetaCyc_GJET_2228_MONOMER | -
10-Formyltetrahydrofolate:5'-phosphoribosyl-5-amino-4-imidazolecarboxamide formyltransferase | 10-formyltetrahydrofolate(2-) + 5-amino-1-(5-phospho-D-ribosyl)imidazole-4-carboxamide(2-) <-> 5-formamido-1-(5-phospho-D-ribosyl)imidazole-4-carboxamide(2-) + (6S)-5,6,7,8-tetrahydrofolate | intracellular | 2.1.2.3 | Ccel_2181 or Ccel_0018 or Ccel_2182 or MetaCyc_GJET_2227_MONOMER | -
5,10-Methylenetetrahydrofolate:glycine hydroxymethyltransferase | (6R)-5,10-methylenetetrahydrofolate + H2O + glycine <-> L-serine + (6S)-5,6,7,8-tetrahydrofolate | intracellular | 2.1.2.1 | Ccel_1680 or MetaCyc_GJET_656_MONOMER or MetaCyc_GJET_1717_MONOMER | -
5-Methyltetrahydrofolate:L-homocysteine S-methyltransferase | L-methionine zwitterion + (6S)-5,6,7,8-tetrahydrofolate <-> homocysteine zwitterion + 5-methyltetrahydrofolate(2-) | intracellular | 2.1.1.13, 2.1.1.14 | Ccel_1861 or Ccel_2473 or Ccel_2474 | -
5-methyltetrahydrofolate:ferredoxin oxidoreductase | 2 H(+) + 2 reduced ferredoxin + (6R)-5,10-methylenetetrahydrofolate <-> 2 oxidized ferredoxin + 5-methyltetrahydrofolate(2-) | intracellular | 1.5.7.1 | MetaCyc_GJET_2530_MONOMER | -
5-methyltetrahydrofolate:NAD+ oxidoreductase | H(+) + NADH(2-) + (6R)-5,10-methylenetetrahydrofolate <-> 5-methyltetrahydrofolate(2-) + NAD(+) | intracellular | 1.5.1.20 | MetaCyc_GJET_2530_MONOMER | -
Trimethylsulfonium:tetrahydrofolate N-methyltransferase | H(+) + 5-methyltetrahydrofolate(2-) + dimethyl sulfide <-> trimethylsulfonium + (6S)-5,6,7,8-tetrahydrofolate | intracellular | 2.1.1.19 | - | -
10-Formyltetrahydrofolate:L-methionyl-tRNA N-formyltransferase | (6S)-5,6,7,8-tetrahydrofolate + N-formylmethionyl-tRNA(fMet) <-> 10-formyltetrahydrofolate(2-) + Met-tRNA(Met) | intracellular | 2.1.2.9 | Ccel_1529 | -
5,10-Methenyltetrahydrofolate 5-hydrolase (decyclizing) | H2O + (6R)-5,10-methenyltetrahydrofolate <-> H(+) + 10-formyltetrahydrofolate(2-) | intracellular | 3.5.4.9, 6.3.4.3 | Ccel_0604 or MetaCyc_GJET_624_MONOMER | -
Formate:tetrahydrofolate ligase (ADP-forming) | ATP + formate + (6S)-5,6,7,8-tetrahydrofolate <-> 10-formyltetrahydrofolate(2-) + ADP + phosphate | intracellular | 3.5.4.9, 6.3.4.3 | Ccel_0018 or Ccel_2181 or Ccel_2182 or MetaCyc_GJET_20_MONOMER | -
10-Formyltetrahydrofolate amidohydrolase | H2O + 10-formyltetrahydrofolate(2-) <-> H(+) + formate + (6S)-5,6,7,8-tetrahydrofolate | intracellular | 3.5.1.10 | - | -
5,6,7,8-tetrahydrofolate:NAD+ oxidoreductase | 2 H(+) + 2 NADH(2-) + folate <-> (6S)-5,6,7,8-tetrahydrofolate + 2 NAD(+) | intracellular | 1.5.1.3 | Ccel_1310 | -
5,10-methylenetetrahydrofolate:NAD+ oxidoreductase | (6R)-5,10-methylenetetrahydrofolate + NAD(+) <-> NADH(2-) + (6R)-5,10-methenyltetrahydrofolate | intracellular | 1.5.1.15, 1.5.1.5 | Ccel_0604 or MetaCyc_GJET_624_MONOMER | -
5-Formyltetrahydrofolate cyclo-ligase (ADP-forming) | H(+) + ATP + 5-Formyltetrahydrofolate <-> H(+) + (6R)-5,10-methenyltetrahydrofolate + ADP + phosphate | intracellular | 6.3.3.2 | Ccel_2164 | -
5-Formiminotetrahydrofolate ammonia-lyase (cyclizing) | 2 H(+) + 5-formimidoyltetrahydrofolate(2-) <-> NH4(+) + (6R)-5,10-methenyltetrahydrofolate | intracellular | 4.3.1.4 | - | -
S-aminomethyldihydrolipoylprotein:(6S)-tetrahydrofolate aminomethyltransferase (ammonia-forming) | NH4(+) + dihydrolipoylprotein + (6R)-5,10-methylenetetrahydrofolate <-> (6S)-5,6,7,8-tetrahydrofolate + S(8)-aminomethyldihydrolipoylprotein | intracellular | 2.1.2.10 | Ccel_1680 | -
5,6,7,8-tetrahydrofolate:NADP+ oxidoreductase | 2 H(+) + 2 NADPH + folate <-> 2 NADP(+) + (6S)-5,6,7,8-tetrahydrofolate | intracellular | 1.5.1.3 | Ccel_1310 | -
5,10-Methylenetetrahydrofolate:D-alanine 2-hydroxymethyltransferase | D-alanine zwitterion + (6R)-5,10-methylenetetrahydrofolate + H2O <-> 2-methylserine zwitterion + (6S)-5,6,7,8-tetrahydrofolate | intracellular | 2.1.2.7 | Ccel_1680 | -
5-Formiminotetrahydrofolate:glycine N-formiminotransferase | glycine + 5-formimidoyltetrahydrofolate(2-) <-> N-formimidoylglycine zwitterion + (6S)-5,6,7,8-tetrahydrofolate | intracellular | 2.1.2.4 | MetaCyc_GJET_3478_MONOMER | -

Genes: Ccel_2182, Ccel_0018, Ccel_2181, MetaCyc_GJET_2228_MONOMER, MetaCyc_GJET_2227_MONOMER, Ccel_1309, MetaCyc_GJET_1334_MONOMER, Ccel_1680, MetaCyc_GJET_656_MONOMER, MetaCyc_GJET_1717_MONOMER, Ccel_1861, Ccel_2473, Ccel_2474, Ccel_1310, MetaCyc_GJET_624_MONOMER, Ccel_0604, Ccel_2164, Ccel_1529, MetaCyc_GJET_20_MONOMER, MetaCyc_GJET_2530_MONOMER, MetaCyc_GJET_3478_MONOMER